One subsystem of Leptolyngbya_sp.O-77 (paromita98/RECONSTRUCTION-OF-GENOME-SCALE-METABOLIC-MODEL), a genome-scale metabolic model of an organism or community that the file does not name: 5 reactions and 1 gene.

- NADP + Ethanol <-> H+ + NADPH + Acetaldehyde in the cytosol. Ethanol:NADP+ oxidoreductase (EC 1.1.1.2), encoded by NZ_AP017367_1_4647411_4644808.
- NAD + Glycerol <-> H+ + NADH + D-Glyceraldehyde in the cytosol. Glycerol:NAD+ oxidoreductase (EC 1.1.1.1), encoded by NZ_AP017367_1_4647411_4644808.
- NADP + Glycerol <-> H+ + NADPH + D-Glyceraldehyde in the cytosol. Glycerol:NADP+ oxidoreductase (EC 1.1.1.2), encoded by NZ_AP017367_1_4647411_4644808.
- NADP + Tryptophol <-> H+ + NADPH + Indoleacetaldehyde in the cytosol. indole-3-ethanol:NADP+ oxidoreductase (EC 1.1.1.2), encoded by NZ_AP017367_1_4647411_4644808.
- NADP + 6-Hydroxyhexanoate <-> H+ + NADPH + 6-Oxohexanoate in the cytosol. 6-Hydroxyhexanoate:NADP+ oxidoreductase (EC 1.1.1.2), encoded by NZ_AP017367_1_4647411_4644808.

Subsystem: detoxification of reactive carbonyls in chloroplasts